AGORA2 Alistipes onderdonkii DSM 19147: Reactions with no subsystem
Organism: Alistipes onderdonkii DSM 19147
8 reactions and 2 genes.

- ADP [cytosol] + 4 H+ [periplasm] + phosphate [cytosol] → ATP [cytosol] + H2O [cytosol] + 3 H+ [cytosol]. ATP synthase (four protons for one ATP), periplasmatic, no gene assigned.
- 2 H+ [cytosol] + Menaquinol 8 [cytosol] + 0.5 O2 [cytosol] → H2O [cytosol] + 2 H+ [periplasm] + Menaquinone 8 [cytosol]. cytochrome oxidase bd (menaquinol-8: 2 protons), periplasmatic, no gene assigned.
- 0.0030965 10-Formyltetrahydrofolate + 0.0030965 2-Demethylmenaquinone 8 + 0.0030965 5-Methyltetrahydrofolate + 0.0030965 acyl carrier protein + 0.025011 Peptidoglycan polymer (n subunits) + 0.0030965 Adenosylcobalamin + 0.42793 L-alanine + 0.0030965 S-Adenosyl-L-methionine + 0.2467 L-arginine + 0.20083 L-asparagine + 0.20083 L-aspartate + 40.1102 ATP + 0.0030965 calcium(2+) + 0.0030965 Chloride + 0.010648 cardiolipin (tetraoctadecanoyl, n-C18:0) + 0.010648 cardiolipin (14-methyl-hexadecanoyl, anteiso-C17) + 0.010648 cardiolipin (15-methyl-hexadecanoyl, iso-C17) + 0.0030965 CoA + 0.0030965 Co2+ + 0.025011 core oligosaccharide lipid A + 0.084104 CTP + 0.0030965 Cu2+ + 0.076146 L-cysteine + 0.013506 dATP + 0.018533 dCTP + 0.018533 dGTP + DNA replication + 0.02504 dTDP-L-rhamnose + 0.013506 dTTP + 0.0030965 FAD + 0.0030965 Fe2+ + 0.0030965 Fe3+ + 0.21909 L-glutamine + 0.21909 L-glutamate + 0.50987 Glycine + 0.0030965 Reduced glutathione + 0.13541 GTP + 35.5403 H2O + 0.079264 L-histidine + 0.2418 L-isoleucine + 0.0030965 potassium + 0.02504 KDO(2)-lipid IV(A) with laurate + 0.37539 L-leucine + 0.28544 L-lysine + 0.1278 L-methionine + 0.0030965 magnesium + 0.0030965 Mn2+ + 0.0030965 Menaquinone 8 + 0.0030965 NAD+ + 0.0030965 NADP+ + 0.010648 phosphatidylethanolamine (dioctadecanoyl, n-C18:0) + 0.010648 Phosphatidylethanolamine (14-methyl-hexadecanoyl, anteiso-C17) + 0.010648 Phosphatidylethanolamine (15-methyl-hexadecanoyl, iso-C17) + 0.010648 Phosphatidylglycerol (dioctadecanoyl, n-C18:0) + 0.010648 Phosphatidylglycerol (14-methyl-hexadecanoyl, anteiso-C17) + 0.010648 Phosphatidylglycerol (15-methyl-hexadecanoyl, iso-C17) + 0.15452 L-phenylalanine + 0.0030965 Protoheme + 0.18435 L-proline + Protein biosynthesis + 0.0030965 Putrescine + 0.0030965 Pyridoxal 5-phosphate + 0.0030965 Ubiquinone-8 + 0.0030965 Riboflavin + RNA transcription + 0.17946 L-serine + 0.0030965 Siroheme + 0.0030965 sulfate + 0.0030965 Spermidine + 0.0030965 5,6,7,8-Tetrahydrofolate + 0.0030965 Thiamine diphosphate + 0.21107 L-threonine + 0.047202 L-tryptophan + 0.12068 L-tyrosine + 0.025011 Undecaprenyl diphosphate + 0.090832 UTP + 0.35223 L-valine + 0.0030965 Zinc → 0.025011 Peptidoglycan polymer (n-1 subunits) + 40 ADP + 0.0030965 apoprotein + Produced biomass + 0.0030965 Cobinamide + 0.0030965 5,6-Dimethylbenzimidazole + 40 H+ + 39.9969 phosphate + 0.4846 Diphosphate in the cytosol. biomass419, no gene assigned.
- 2 H+ [cytosol] + 0.5 O2 [cytosol] + Ubiquinol-8 [cytosol] → H2O [cytosol] + 2 H+ [periplasm] + Ubiquinone-8 [cytosol]. cytochrome oxidase bd (ubiquinol-8: 2 protons), periplasmatic, no gene assigned.
- 2 Fe2+ + H+ + NAD+ ⇌ 2 Fe3+ + NADH in the cytosol. Fe2 NAD oxidoreductase, encoded by g.29550.CDS.1697. MetaNetX MNXR7459.
- H+ + NADH + Riboflavin → NAD+ + Reduced riboflavin in the cytosol. flavin reductase (NAD) (EC 1.5.1.36, 1.5.1.41), encoded by g.29550.CDS.2856. MetaNetX MNXR82867.
- Hydrogen [cytosol] + 2 H+ [cytosol] + Ubiquinone-8 [cytosol] → 2 H+ [periplasm] + Ubiquinol-8 [cytosol]. hydrogenase (ubiquinone-8: 2 protons), periplasmatic, no gene assigned.
- 4.5 H+ [cytosol] + NADH [cytosol] + Ubiquinone-8 [cytosol] → 3.5 H+ [periplasm] + NAD+ [cytosol] + Ubiquinol-8 [cytosol]. NADH dehydrogenase (ubiquinone-8 & 3.5 protons), periplasmatic, no gene assigned.